Microbial metabolism in diverse environments - Sinocyclocheilus rhinocerous (part 1 of 2)
KEGG pathway srx01120
Organism: Sinocyclocheilus rhinocerous (Eukaryotes > Animals > Fishes > Cypriniformes)
Projected from a reference pathway through KEGG orthologs, so not all of it need apply to this organism.
Class: Pathway map

Pentose phosphate pathway (Pentose phosphate cycle) (module M00004, complete in this genome)
Step 1: beta-D-Glucose 6-phosphate <=> D-Glucono-1,5-lactone 6-phosphate. beta-D-Glucose 6-phosphate + NADP+ <=> D-Glucono-1,5-lactone 6-phosphate + NADPH + H+ (R02736, EC 1.1.1.363, 1.1.1.49). Catalysed by glucose-6-phosphate 1-dehydrogenase: 107705737, 107723128. Alternatively: beta-D-Glucose 6-phosphate + NAD+ <=> D-Glucono-1,5-lactone 6-phosphate + NADH + H+ (R10907, EC 1.1.1.363). Catalysed by glucose-6-phosphate 1-dehydrogenase: 107705737, 107723128.
Step 2: D-Glucono-1,5-lactone 6-phosphate <=> 6-Phospho-D-gluconate. D-Glucono-1,5-lactone 6-phosphate + H2O <=> 6-Phospho-D-gluconate (R02035, EC 3.1.1.31). Catalysed by 6-phosphogluconolactonase: 107711179, 107757376.
Step 3: 6-Phospho-D-gluconate <=> D-Ribulose 5-phosphate. 6-Phospho-D-gluconate + NADP+ <=> D-Ribulose 5-phosphate + CO2 + NADPH + H+ (R01528, EC 1.1.1.44). Catalysed by 6-phosphogluconate dehydrogenase: pgd (107708839), 107716232. Alternatively: 6-Phospho-D-gluconate + NAD+ <=> D-Ribulose 5-phosphate + CO2 + NADH + H+ (R10221, EC 1.1.1.343). Catalysed by 6-phosphogluconate dehydrogenase: pgd, 107716232.
Step 4: D-Ribulose 5-phosphate <=> D-Xylulose 5-phosphate (R01529, EC 5.1.3.1). Catalysed by ribulose-phosphate 3-epimerase: 107725216, rpe (107739952).
Step 5: From the product of step 3: D-Ribulose 5-phosphate <=> D-Ribose 5-phosphate. D-Ribose 5-phosphate <=> D-Ribulose 5-phosphate (R01056, EC 5.3.1.6). Catalysed by ribose 5-phosphate isomerase A: 107733738, rpia (107747582).
Step 6: D-Ribose 5-phosphate + D-Xylulose 5-phosphate <=> Sedoheptulose 7-phosphate + D-Glyceraldehyde 3-phosphate. Sedoheptulose 7-phosphate + D-Glyceraldehyde 3-phosphate <=> D-Ribose 5-phosphate + D-Xylulose 5-phosphate (R01641, EC 2.2.1.1). Catalysed by transketolase: tktb (107712719), 107737598, 107743250, 107751206.
Step 7: Sedoheptulose 7-phosphate + D-Glyceraldehyde 3-phosphate <=> D-Erythrose 4-phosphate + D-Fructose 6-phosphate (R08575, EC 2.2.1.2). Catalysed by transaldolase: taldo1 (107711369), 107728189.
Step 8: D-Erythrose 4-phosphate + D-Xylulose 5-phosphate <=> D-Fructose 6-phosphate + D-Glyceraldehyde 3-phosphate. D-Fructose 6-phosphate + D-Glyceraldehyde 3-phosphate <=> D-Erythrose 4-phosphate + D-Xylulose 5-phosphate (R01067, EC 2.2.1.1). Catalysed by transketolase: tktb, 107737598, 107743250, 107751206.
Step 9: D-Fructose 6-phosphate <=> alpha-D-Glucose 6-phosphate. alpha-D-Glucose 6-phosphate <=> D-Fructose 6-phosphate (R13199, EC 5.3.1.9). Catalysed by glucose-6-phosphate isomerase: 107712583, 107723949, 107734969, 107752475.
Step 10: alpha-D-Glucose 6-phosphate <=> beta-D-Glucose 6-phosphate (R02739, EC 5.3.1.9). Catalysed by glucose-6-phosphate isomerase: 107712583, 107723949, 107734969, 107752475.

Reductive pentose phosphate cycle (Calvin cycle) (module M00165, partly present)
Step 1: CO2 + D-Ribulose 1,5-bisphosphate <=> 3-Phospho-D-glycerate. Reaction R00024. No gene is listed for this step.
Step 2: 3-Phospho-D-glycerate <=> 3-Phospho-D-glyceroyl phosphate. ATP + 3-Phospho-D-glycerate <=> ADP + 3-Phospho-D-glyceroyl phosphate (R01512, EC 2.7.2.3). Catalysed by phosphoglycerate kinase: pgk1 (107713220), 107726763.
Step 3: 3-Phospho-D-glyceroyl phosphate <=> D-Glyceraldehyde 3-phosphate. D-Glyceraldehyde 3-phosphate + Orthophosphate + NAD+ <=> 3-Phospho-D-glyceroyl phosphate + NADH + H+ (R01061, EC 1.2.1.12). Catalysed by glyceraldehyde 3-phosphate dehydrogenase (phosphorylating): gapdh (107744704), gapdh (107748884).
Step 4: D-Glyceraldehyde 3-phosphate <=> Glycerone phosphate (R01015, EC 5.3.1.1). Catalysed by triosephosphate isomerase (TIM): 107724698, tpi1a (107727722), 107744284, 107754015.
Step 5: D-Glyceraldehyde 3-phosphate + Glycerone phosphate <=> D-Fructose 1,6-bisphosphate. D-Fructose 1,6-bisphosphate <=> Glycerone phosphate + D-Glyceraldehyde 3-phosphate (R01068, EC 4.1.2.13). Catalysed by fructose-bisphosphate aldolase, class I: aldoab (107708965), 107713203, aldoca (107714247), aldoaa (107720037), 107727913, 107731973, 107736474, 107738016, 107742480, 107754474, 107754881.
Step 6: D-Fructose 1,6-bisphosphate <=> D-Fructose 6-phosphate. D-Fructose 1,6-bisphosphate + H2O <=> D-Fructose 6-phosphate + Orthophosphate (R00762, EC 3.1.3.11). Catalysed by fructose-1,6-bisphosphatase I: 107718665, 107727435, 107727448, 107755732, 107757529.
Step 7: D-Fructose 6-phosphate + D-Glyceraldehyde 3-phosphate <=> D-Erythrose 4-phosphate + D-Xylulose 5-phosphate. Reaction R01067 (tktb, 107737598, 107743250, 107751206), as in step 8 of module M00004.
Step 8: D-Erythrose 4-phosphate + Glycerone phosphate <=> Sedoheptulose 1,7-bisphosphate. Sedoheptulose 1,7-bisphosphate <=> Glycerone phosphate + D-Erythrose 4-phosphate (R01829, EC 4.1.2.13). Catalysed by fructose-bisphosphate aldolase, class I: aldoab, 107713203, aldoca, aldoaa, 107727913, 107731973, 107736474, 107738016, 107742480, 107754474, 107754881.
Step 9: From the product of step 7: D-Erythrose 4-phosphate + D-Fructose 6-phosphate <=> Sedoheptulose 7-phosphate + D-Glyceraldehyde 3-phosphate. Reaction R08575 (taldo1, 107728189), as in step 7 of module M00004.
Step 10: From the product of step 8: Sedoheptulose 1,7-bisphosphate <=> Sedoheptulose 7-phosphate. Reaction R01845. No gene is listed for this step.
Step 11: Sedoheptulose 7-phosphate + D-Glyceraldehyde 3-phosphate <=> D-Ribose 5-phosphate + D-Xylulose 5-phosphate. Reaction R01641 (tktb, 107737598, 107743250, 107751206), as in step 6 of module M00004.
Step 12: D-Ribose 5-phosphate <=> D-Ribulose 5-phosphate. Reaction R01056 (107733738, rpia), as in step 5 of module M00004.
Step 13: From the product of step 11: D-Xylulose 5-phosphate <=> D-Ribulose 5-phosphate. Reaction R01529 (107725216, rpe), as in step 4 of module M00004.
Step 14: D-Ribulose 5-phosphate <=> D-Ribulose 1,5-bisphosphate. Reaction R01523. No gene is listed for this step.

Further reactions
  Acetyl-CoA <=> Malonyl-CoA. ATP + Acetyl-CoA + HCO3- <=> ADP + Orthophosphate + Malonyl-CoA (R00742, EC 6.4.1.2). Catalysed by acetyl-CoA carboxylase / biotin carboxylase 2: acacb (107752147); acetyl-CoA carboxylase / biotin carboxylase 1: acaca (107730320), 107751257.
  3-Hydroxypropionyl-CoA <=> Propenoyl-CoA. 3-Hydroxypropionyl-CoA <=> Propenoyl-CoA + H2O (R03045, EC 4.2.1.17). Catalysed by enoyl-CoA hydratase: 107725439, echs1 (107743519); enoyl-CoA hydratase / 3-hydroxyacyl-CoA dehydrogenase / 3,2-trans-enoyl-CoA isomerase: ehhadh (107749878); enoyl-CoA hydratase / long-chain 3-hydroxyacyl-CoA dehydrogenase: 107721447, 107741851, 107752738.
  Propanoyl-CoA <=> (S)-Methylmalonyl-CoA. ATP + Propanoyl-CoA + HCO3- <=> ADP + Orthophosphate + (S)-Methylmalonyl-CoA (R01859, EC 6.4.1.3). Catalysed by propionyl-CoA carboxylase alpha subunit: pcca (107707835), 107719738; propionyl-CoA carboxylase beta subunit: 107709888, 107722577.
  (S)-Methylmalonyl-CoA <=> (R)-Methylmalonyl-CoA. (R)-Methylmalonyl-CoA <=> (S)-Methylmalonyl-CoA (R02765, EC 5.1.99.1). Catalysed by methylmalonyl-CoA/ethylmalonyl-CoA epimerase: 107736368, 107750491, 107755054.
  (R)-Methylmalonyl-CoA <=> Succinyl-CoA (R00833, EC 5.4.99.2). Catalysed by methylmalonyl-CoA mutase: 107726528, 107726757.
  Succinate <=> Fumarate. Quinone + Succinate <=> Hydroquinone + Fumarate (R02164, EC 1.3.5.1). Catalysed by succinate dehydrogenase (ubiquinone) flavoprotein subunit: 107729872, sdha (107751682); succinate dehydrogenase (ubiquinone) iron-sulfur subunit: sdhb (107737535), 107737935, 107748845; succinate dehydrogenase (ubiquinone) cytochrome b560 subunit: 107721774, 107749161; succinate dehydrogenase (ubiquinone) membrane anchor subunit: sdhdb (107709126), 107717284, 107717883, 107722759.
  Fumarate <=> (S)-Malate. (S)-Malate <=> Fumarate + H2O (R01082, EC 4.2.1.2). Catalysed by fumarate hydratase, class II: 107715342, 107746762.
  Crotonoyl-CoA <=> (S)-3-Hydroxybutanoyl-CoA. (S)-3-Hydroxybutanoyl-CoA <=> Crotonoyl-CoA + H2O (R03026, EC 4.2.1.17). Catalysed by enoyl-CoA hydratase: 107725439, echs1; enoyl-CoA hydratase / 3-hydroxyacyl-CoA dehydrogenase / 3,2-trans-enoyl-CoA isomerase: ehhadh; enoyl-CoA hydratase / long-chain 3-hydroxyacyl-CoA dehydrogenase: 107721447, 107741851, 107752738.
  (S)-3-Hydroxybutanoyl-CoA <=> Acetoacetyl-CoA. (S)-3-Hydroxybutanoyl-CoA + NAD+ <=> Acetoacetyl-CoA + NADH + H+ (R01975, EC 1.1.1.35). Catalysed by 3-hydroxyacyl-CoA dehydrogenase: 107729339, hadh (107756993); enoyl-CoA hydratase / 3-hydroxyacyl-CoA dehydrogenase / 3,2-trans-enoyl-CoA isomerase: ehhadh.
  Acetoacetyl-CoA <=> Acetyl-CoA. 2 Acetyl-CoA <=> CoA + Acetoacetyl-CoA (R00238, EC 2.3.1.9). Catalysed by acetyl-CoA C-acetyltransferase: 107726488, 107732634, 107743429, 107758700.
  Pyruvate <=> Oxaloacetate. ATP + Pyruvate + HCO3- <=> ADP + Orthophosphate + Oxaloacetate (R00344, EC 6.4.1.1). Catalysed by pyruvate carboxylase: 107712165, 107715262, pcxb (107721657), 107756168.
  Oxaloacetate <=> (S)-Malate. (S)-Malate + NAD+ <=> Oxaloacetate + NADH + H+ (R00342, EC 1.1.1.37). Catalysed by malate dehydrogenase: 107729383, mdh1ab (107744659), 107757024; malate dehydrogenase: 107728883, mdh2 (107734470).
  2-Oxoglutarate <=> Isocitrate. Isocitrate + NADP+ <=> 2-Oxoglutarate + CO2 + NADPH + H+ (R00267, EC 1.1.1.42). Catalysed by isocitrate dehydrogenase: 107714782, 107715227, idh1 (107733642), 107738520.
  Isocitrate <=> cis-Aconitate. Isocitrate <=> cis-Aconitate + H2O (R01900, EC 4.2.1.3). Catalysed by aconitate hydratase: 107709087, aco1 (107728659), 107731401, aco2 (107734200).
  cis-Aconitate <=> Citrate. Citrate <=> cis-Aconitate + H2O (R01325, EC 4.2.1.3). Catalysed by aconitate hydratase: 107709087, aco1, 107731401, aco2.
  Citrate <=> Acetyl-CoA. ATP + Citrate + CoA <=> ADP + Orthophosphate + Acetyl-CoA + Oxaloacetate (R00352, EC 2.3.3.8). Catalysed by ATP citrate (pro-S)-lyase: aclyb (107727950), 107729187, 107755575.
  (2S)-Ethylmalonyl-CoA <=> (2R)-Ethylmalonyl-CoA (R09979, EC 5.1.99.1). Catalysed by methylmalonyl-CoA/ethylmalonyl-CoA epimerase: 107736368, 107750491, 107755054.
  Oxaloacetate + Acetyl-CoA <=> Citrate. Citrate + CoA <=> Acetyl-CoA + H2O + Oxaloacetate (R00351, EC 2.3.3.1). Catalysed by citrate synthase: 107707042, 107715034.
  Isocitrate <=> Oxalosuccinate. Isocitrate + NADP+ <=> Oxalosuccinate + NADPH + H+ (R01899, EC 1.1.1.42). Catalysed by isocitrate dehydrogenase: 107714782, 107715227, idh1, 107738520.
  Oxalosuccinate <=> 2-Oxoglutarate. Oxalosuccinate <=> 2-Oxoglutarate + CO2 (R00268, EC 1.1.1.42). Catalysed by isocitrate dehydrogenase: 107714782, 107715227, idh1, 107738520.
  2-Oxoglutarate <=> L-Glutamate. L-Glutamate + NADP+ + H2O <=> 2-Oxoglutarate + Ammonia + NADPH + H+ (R00248, EC 1.4.1.3). Catalysed by glutamate dehydrogenase (NAD(P)+): 107725450, glud1b (107739271), 107743560, 107749346.
  Glutaryl-CoA <=> Crotonoyl-CoA. Glutaryl-CoA + Electron-transferring flavoprotein <=> Crotonoyl-CoA + Reduced electron-transferring flavoprotein + CO2 (R02488, EC 1.3.8.6). Catalysed by glutaryl-CoA dehydrogenase: 107706691, 107713099, gcdhb (107718595), 107731476.
  L-2-Aminoadipate <=> 2-Oxoadipate. L-2-Aminoadipate + 2-Oxoglutarate <=> 2-Oxoadipate + L-Glutamate (R01939, EC 2.6.1.39). Catalysed by kynurenine/2-aminoadipate aminotransferase: aadat (107747859).
  Glycine <=> L-Serine. 5,10-Methylenetetrahydrofolate + Glycine + H2O <=> Tetrahydrofolate + L-Serine (R00945, EC 2.1.2.1). Catalysed by glycine hydroxymethyltransferase: 107720052, shmt2 (107734591), shmt1 (107737723), shmt2 (107758195).
  L-Serine <=> Hydroxypyruvate. L-Serine + Glyoxylate <=> Hydroxypyruvate + Glycine (R00588, EC 2.6.1.45). Catalysed by alanine-glyoxylate transaminase / serine-glyoxylate transaminase / serine-pyruvate transaminase: 107718120, 107722583, 107752655.
  Hydroxypyruvate <=> D-Glycerate. D-Glycerate + NAD+ <=> Hydroxypyruvate + NADH + H+ (R01388, EC 1.1.1.81). Catalysed by glyoxylate/hydroxypyruvate reductase: 107730677, 107750418, 107754183, grhpra (107756505).
  D-Glycerate <=> 2-Phospho-D-glycerate. D-Glycerate + ATP <=> 2-Phospho-D-glycerate + ADP (R08572, EC 2.7.1.165). Catalysed by glycerate 2-kinase: glyctk (107713503), 107750240.
  2-Phospho-D-glycerate <=> Phosphoenolpyruvate. 2-Phospho-D-glycerate <=> Phosphoenolpyruvate + H2O (R00658, EC 4.2.1.11). Catalysed by enolase 1/2/3: eno1b (107712086), 107716106, 107721178, 107727734, eno1a (107737561), eno3 (107737945), 107754022, 107756953.
  5-Carboxy-2-pentenoyl-CoA <=> (3S)-3-Hydroxyadipyl-CoA. 5-Carboxy-2-pentenoyl-CoA + H2O <=> (3S)-3-Hydroxyadipyl-CoA (R06942, EC 4.2.1.17). Catalysed by enoyl-CoA hydratase: 107725439, echs1; enoyl-CoA hydratase / 3-hydroxyacyl-CoA dehydrogenase / 3,2-trans-enoyl-CoA isomerase: ehhadh; enoyl-CoA hydratase / long-chain 3-hydroxyacyl-CoA dehydrogenase: 107721447, 107741851, 107752738.
  (3S)-3-Hydroxyadipyl-CoA <=> 3-Oxoadipyl-CoA. (3S)-3-Hydroxyadipyl-CoA + NAD+ <=> 3-Oxoadipyl-CoA + NADH + H+ (R06941, EC 1.1.1.35). Catalysed by 3-hydroxyacyl-CoA dehydrogenase: 107729339, hadh; enoyl-CoA hydratase / 3-hydroxyacyl-CoA dehydrogenase / 3,2-trans-enoyl-CoA isomerase: ehhadh.
  Oxaloacetate <=> L-Aspartate. L-Aspartate + 2-Oxoglutarate <=> Oxaloacetate + L-Glutamate (R00355, EC 2.6.1.1). Catalysed by aspartate aminotransferase, cytoplasmic: 107719213, 107725565, got1 (107747261); aspartate aminotransferase, mitochondrial: 107707915, 107711578, 107726360, 107738675.
  Pyruvate <=> L-Alanine. L-Alanine + 2-Oxoglutarate <=> Pyruvate + L-Glutamate (R00258, EC 2.6.1.2). Catalysed by alanine transaminase: 107708276, 107708598, 107721111, 107723139, gptl (107739185), 107747508, 107757776.
  Acetate <=> Acetyl-CoA. ATP + Acetate + CoA <=> AMP + Diphosphate + Acetyl-CoA (R00235, EC 6.2.1.1). Catalysed by acetyl-CoA synthetase: 107705687, 107716017, 107721403, acss2 (107726995), acss2l (107750908), 107754602.
  Formate + Tetrahydrofolate <=> 10-Formyltetrahydrofolate. Tetrahydrofolate + Formate + ATP <=> ADP + Orthophosphate + 10-Formyltetrahydrofolate (R00943, EC 6.3.4.3). Catalysed by methylenetetrahydrofolate dehydrogenase (NADP+) / methenyltetrahydrofolate cyclohydrolase / formyltetrahydrofolate synthetase: 107711662, 107719198, 107721369, 107728958.
  10-Formyltetrahydrofolate <=> 5,10-Methenyltetrahydrofolate. 5,10-Methenyltetrahydrofolate + H2O <=> 10-Formyltetrahydrofolate + H+ (R01655, EC 3.5.4.9). Catalysed by methylenetetrahydrofolate dehydrogenase (NADP+) / methenyltetrahydrofolate cyclohydrolase / formyltetrahydrofolate synthetase: 107711662, 107719198, 107721369, 107728958.
  5,10-Methenyltetrahydrofolate <=> 5,10-Methylenetetrahydrofolate. 5,10-Methylenetetrahydrofolate + NADP+ <=> 5,10-Methenyltetrahydrofolate + NADPH (R01220, EC 1.5.1.5). Catalysed by methylenetetrahydrofolate dehydrogenase (NADP+) / methenyltetrahydrofolate cyclohydrolase / formyltetrahydrofolate synthetase: 107711662, 107719198, 107721369, 107728958.
  (2R)-3-Sulfolactate <=> 3-Sulfopyruvate. (2R)-3-Sulfolactate + NAD+ <=> 3-Sulfopyruvate + NADH + H+ (R07136, EC 1.1.1.37). Catalysed by malate dehydrogenase: 107729383, mdh1ab, 107757024; malate dehydrogenase: 107728883, mdh2.
  3-Oxopropanoate <=> Acetyl-CoA. 3-Oxopropanoate + CoA + NAD+ <=> Acetyl-CoA + CO2 + NADH + H+ (R00705, EC 1.2.1.18, 1.2.1.27). Catalysed by malonate-semialdehyde dehydrogenase (acetylating) / methylmalonate-semialdehyde dehydrogenase: 107732638, aldh6a1 (107739234).
  3-Oxopropanoate <=> Acetyl-CoA. 3-Oxopropanoate + CoA + NADP+ <=> Acetyl-CoA + CO2 + NADPH + H+ (R00706, EC 1.2.1.18). Catalysed by malonate-semialdehyde dehydrogenase (acetylating) / methylmalonate-semialdehyde dehydrogenase: 107732638, aldh6a1.
  Glycerone <=> Glycerone phosphate. ATP + Glycerone <=> ADP + Glycerone phosphate (R01011, EC 2.7.1.29). Catalysed by triose/dihydroxyacetone kinase / FAD-AMP lyase (cyclizing): tkfc (107731922).
  D-Fructose 6-phosphate <=> D-Fructose 1,6-bisphosphate. ATP + D-Fructose 6-phosphate <=> ADP + D-Fructose 1,6-bisphosphate (R00756, EC 2.7.1.11). Catalysed by 6-phosphofructokinase 1: pfkmb (107711051), pfklb (107713231), 107716200, 107716838, 107724229, 107724812, pfkpb (107728386), 107739039, 107745467, 107748387.
  (S)-Malate <=> Pyruvate + CO2. (S)-Malate + NADP+ <=> Pyruvate + CO2 + NADPH + H+ (R00216, EC 1.1.1.40). Catalysed by malate dehydrogenase (oxaloacetate-decarboxylating)(NADP+): me1 (107716854), 107730934, 107748144, 107756775.
  Sulfate <=> Adenylyl sulfate. ATP + Sulfate <=> Diphosphate + Adenylyl sulfate (R00529, EC 2.7.7.4). Catalysed by 3'-phosphoadenosine 5'-phosphosulfate synthase: 107706845, 107715960, 107724695, 107729340, 107744767, 107753426.
  Adenylyl sulfate <=> 3'-Phosphoadenylyl sulfate. ATP + Adenylyl sulfate <=> ADP + 3'-Phosphoadenylyl sulfate (R00509, EC 2.7.1.25). Catalysed by 3'-phosphoadenosine 5'-phosphosulfate synthase: 107706845, 107715960, 107724695, 107729340, 107744767, 107753426.
  Acetaldehyde <=> Acetate. Acetaldehyde + NAD+ + H2O <=> Acetate + NADH + H+ (R00710, EC 1.2.1.3). Catalysed by aldehyde dehydrogenase (NAD+): 107713209, 107717251, 107728351, aldh3a2a (107729125), 107729490, aldh16a1 (107730774), 107731974, 107740012; aldehyde dehydrogenase family 9 member A1: aldh9a1b (107719265), 107731138, 107745793; aldehyde dehydrogenase family 7 member A1: aldh7a1 (107715563).
  Acetaldehyde <=> Acetate. Acetaldehyde + NADP+ + H2O <=> Acetate + NADPH + H+ (R00711, EC 1.2.1.5). Catalysed by aldehyde dehydrogenase (NAD(P)+): aldh3b1 (107724427).
  Ethylene oxide <=> Ethylene glycol. Ethylene oxide + H2O <=> Ethylene glycol (R05842, EC 3.3.2.10). Catalysed by soluble epoxide hydrolase / lipid-phosphate phosphatase: ephx2 (107717245), 107733988.
  Glycolate <=> Glyoxylate. Glycolate + NADP+ <=> Glyoxylate + NADPH + H+ (R00465, EC 1.1.1.79). Catalysed by glyoxylate/hydroxypyruvate reductase: 107730677, 107750418, 107754183, grhpra.
  Glycolate <=> Glyoxylate. Glycolate + Oxygen <=> Glyoxylate + Hydrogen peroxide (R00475, EC 1.1.3.15). Catalysed by (S)-2-hydroxy-acid oxidase: hao1 (107707804), 107712250, 107724497.
  Succinate <=> Succinyl-CoA. ITP + Succinate + CoA <=> IDP + Orthophosphate + Succinyl-CoA (R00727, EC 6.2.1.4). Catalysed by succinyl-CoA synthetase alpha subunit: 107730526, 107746879; succinyl-CoA synthetase beta subunit: 107705569, 107706648, 107729402, 107753779.
  Fumarate + Acetoacetate <=> 4-Fumarylacetoacetate. Acetoacetate + Fumarate <=> 4-Fumarylacetoacetate + H2O (R01364, EC 3.7.1.2). Catalysed by fumarylacetoacetase: 107709488, 107742310.
  Pyruvate <=> Phosphoenolpyruvate. ATP + Pyruvate <=> ADP + Phosphoenolpyruvate (R00200, EC 2.7.1.40). Catalysed by pyruvate kinase: 107709388, pkma (107712845), pkmb (107716749), pklr (107745158).
  Pyruvate <=> Acetyl-CoA. Pyruvate + CoA + NAD+ <=> Acetyl-CoA + CO2 + NADH + H+ (R00209, EC 1.2.1.104). Catalysed by pyruvate dehydrogenase E1 component subunit alpha: 107705257, pdha1a (107726384), 107744478; pyruvate dehydrogenase E1 component subunit beta: 107721006, 107745408; dihydrolipoyl dehydrogenase: dld (107752310), 107757756; pyruvate dehydrogenase E2 component (dihydrolipoyllysine-residue acetyltransferase): 107718949, 107731458.
  Succinate semialdehyde <=> Succinate. Succinate semialdehyde + NAD+ + H2O <=> Succinate + NADH + H+ (R00713, EC 1.2.1.24). Catalysed by succinate-semialdehyde dehydrogenase: 107705391, 107755744.
  Oxaloacetate <=> Phosphoenolpyruvate. GTP + Oxaloacetate <=> GDP + Phosphoenolpyruvate + CO2 (R00431, EC 4.1.1.32). Catalysed by phosphoenolpyruvate carboxykinase (GTP): pck2 (107725708), 107754213, pck1 (107758197).
  Oxaloacetate <=> Phosphoenolpyruvate. ITP + Oxaloacetate <=> IDP + Phosphoenolpyruvate + CO2 (R00726, EC 4.1.1.32). Catalysed by phosphoenolpyruvate carboxykinase (GTP): pck2, 107754213, pck1.
  L-Glutamate <=> 2-Oxoglutarate. L-Glutamate + NAD+ + H2O <=> 2-Oxoglutarate + Ammonia + NADH + H+ (R00243, EC 1.4.1.3). Catalysed by glutamate dehydrogenase (NAD(P)+): 107725450, glud1b, 107743560, 107749346.
